Escherichia sp. 1_1_43 (cgj-tang/MAMBO_MCMC_run): Exchange and demand reactions
Organism: Escherichia sp.
140 reactions.

Boundary reactions, extracellular, leaves the system: 1,5-Diaminopentane; 2-Dehydro-3-deoxy-D-gluconate; 4-Aminobutanoate; acetaldehyde; L-alanyl-L-aspartate; L-alanyl-L-glutamine; L-alanyl-L-glutamate; L-alanylglycine; L-alanyl-L-histidine; L-alanyl-L-leucine; L-alanyl-L-threonine; Arbutin; arsenite; arsenate; Cob(II)alamin; Cadmium; carbon dioxide; L-Carnitine; crotonobetaine; Deoxyinosine; Deoxyuridine; ethanol; Ferrichrome; L-Fucose 1-phosphate; D-Glucose 6-phosphate; D-Galactonate; D-Galacturonate; gamma-butyrobetaine; D-glucarate(2-); D-glucuronate; Glycyl-L-asparagine; Glycyl-L-aspartate; glycine betaine; glycolate; Gly-Cys; Glycyl-L-glutamine; Glycyl-L-glutamate; Glycylleucine; Glycyl-L-methionine; Glycylphenylalanine; Glycylproline; Glycyl-L-tyrosine; Hg2+; Inosine; (R)-lactate; (S)-lactate; Maltohexaose; maltotriose; D-Mannose 6-phosphate; mannotriose (beta-1,4); D-Methionine; L-methionyl-L-alanine; L-methionine-R-sulfoxide; Ammonium; Nitrate; O2; Diphosphate; Salicin; D-glucitol; D-serine; Succinate; Urea.

Boundary reactions, extracellular, both ways: acetate; Adenosine; Adenosylcobalamin; D-alanine; L-alanine; L-arabinose; L-asparagine; L-aspartate(1-); calcium(2+); Cob(I)alamin; L-cysteinylglycine; Citrate; Chloride; Co2+; Cu2+; L-cysteine; Cytidine; 2-deoxyadenosine; Deoxycytidine; Deoxyguanosine; 2-deoxy-D-ribose; Fe2+; Fe3+; Formate; D-Fructose; D-Galactose; D-glucose; D-gluconate; L-glutamine; L-glutamate(1-); Glycine; Glycerol; Glycerol 3-phosphate; Guanosine; proton; Hydrogen; Water; Hydrogen sulfide; L-histidine; Hypoxanthine; L-isoleucine; Indole; potassium; L-leucine; L-lysinium(1+); Maltose; Melibiose; L-methionine; L-Methionine Sulfoxide; magnesium; Mn2+; D-Mannitol; Sodium; Nicotinate; NMN; Nitrite; L-phenylalanine; hydrogenphosphate; (R)-Pantothenate; L-proline; Pyridoxal; D-ribose; Riboflavin; L-Rhamnose; L-serine; sulfate; Thiamin; L-threonine; Thymidine; Trehalose; L-tryptophan; L-tyrosine; Uridine; L-valine; Xanthine; aldehydo-D-xylose; Zinc.

Boundary reactions, cytosol, leaves the system: Produced biomass.